One subsystem of AGORA2 Escherichia coli DEC7C, a genome-scale metabolic model of Escherichia coli DEC7C, version 2.01: 8 reactions and 16 genes.

- 2-Dehydro-3-deoxy-L-pentonate -> 2,5-Dioxopentanoate + H2O in the cytosol. 2-Dehydro-3-deoxy-L-arabinonate hydro-lyase (EC 4.2.1.43), encoded by ECDEC7C_RS12875 or ECDEC7C_RS12945 or WP_000048190.1 or WP_000169624.1.
- L-ascorbate-6-phosphate + H2O -> 3-keto-L-gulonate-6-phosphate + H+ in the cytosol. L-ascorbate 6-phosphate lactonase (EC 3.1.1.-), encoded by ECDEC7C_RS01710 or ECDEC7C_RS01705.
- D-Galactarate -> 5-Dehydro-4-deoxy-D-glucarate + H2O in the cytosol. galactarate dehydratase (EC 4.2.1.42), encoded by (WP_001273761.1 or ECDEC7C_RS07475) or (WP_001226604.1 or ECDEC7C_RS03875).
- 5-Dehydro-4-deoxy-D-glucarate -> 2-Hydroxy-3-oxopropanoate + Pyruvate in the cytosol. 5-dehydro-4-deoxyglucarate aldolase (EC 4.1.2.20), encoded by ECDEC7C_RS07485.
- 2-Hydroxy-3-oxopropanoate + Pyruvate <-> 2-Dehydro-3-deoxy-D-glucarate in the cytosol. 2-dehydro-3-deoxyglucarate aldolase (EC 4.1.2.20), encoded by ECDEC7C_RS07485.
- D-glucarate(2-) -> 5-Dehydro-4-deoxy-D-glucarate + H2O in the cytosol. glucarate dehydratase (EC 4.2.1.40), encoded by ECDEC7C_RS09300 or WP_000098248.1 or WP_000211763.1.
- D-glucarate(2-) -> 2-Dehydro-3-deoxy-D-glucarate + H2O in the cytosol. D-glucarate hydro-lyase (EC 4.2.1.40), encoded by WP_000211763.1 or ECDEC7C_RS09300 or WP_000098248.1.
- L-gulono-1,4-lactone + H2O <-> L-gulonate + H+ in the cytosol. L-Gulono-1,4-lactone lactonohydrolase, encoded by WP_000152948.1 or WP_000635545.1.

Subsystem: Ascorbate and aldarate metabolism